One subsystem of Path2Models BMID000000141040, a genome-scale metabolic model of Salinibacter ruber (strain DSM 13855 / M31): 2 reactions and 5 genes.
The model assigns no subsystems; reactions are grouped by the KEGG pathway of their KEGG reaction, so a group may be only a fragment of its pathway. Arrows are two-way because the pipeline did not curate directions.

1. (5-Glutamyl)-peptide:amino-acid 5-glutamyltransferase, EC 2.3.2.2
   H(+) + an L-amino acid + leukotriene C4 ⇌ 5-L-glutamyl amino acid + leukotriene D4  (intracellular)
   Genes: SRU_0895 or SRU_2660 or MetaCyc_GCIK_2425_MONOMER or MetaCyc_GCIK_2426_MONOMER

2. R05055, EC 2.3.2.-, 2.3.2.2, 3.4.13.19, 3.4.14.6
   H2O + leukotriene D4 ⇌ leukotriene E4(1-) + glycine  (intracellular)
   Genes: MetaCyc_GCIK_548_MONOMER

Genes: SRU_0895, SRU_2660, MetaCyc_GCIK_2425_MONOMER, MetaCyc_GCIK_2426_MONOMER, MetaCyc_GCIK_548_MONOMER

Subsystem: Arachidonic acid metabolism